One subsystem of AGORA2 Bacillus cereus ISP3191, a genome-scale metabolic model of Bacillus cereus ISP3191, version 2.01: 202 reactions and 82 genes (part 1 of 2).

reaction | equation | compartment | EC | gene rule | PMID
1-Alkyl-2-acylglycerol: choline phosphotransferase | 1-alkyl 2-acylglycerol + CDPcholine <=> 1-alkyl 2-acylglycerol 3-phosphocholine + CMP + H2O + H+ | cytosol | - | WP_000312655.1 | -
14-methyl-hexa-decanoyl-ACP[acyl-carrier-protein] transferase | 14-methyl-hexa-decanoyl-ACP + CoA <=> acyl carrier protein + fa12coa,Anteiso-C17:0 CoA Anteisoheptadecanoyl-CoA | cytosol | 2.3.1.180 | IGW_RS05280 | -
2-methylbutanoyl-CoA[acyl-carrier-protein] transferase | 2-methylbutanoyl-CoA(4-) + acyl carrier protein <=> 2-methylbutanoyl-ACP,2-methylbutyryl-ACP + CoA | cytosol | 2.3.1.180 | IGW_RS05280 | -
12-methyl-tetra-decanoyl-ACP[acyl-carrier-protein] transferase | 12-methyl-tetra-decanoyl-ACP + CoA <=> acyl carrier protein + fa4coa,Anteiso-C15:0 CoA Anteisopentadecanoyl-CoA | cytosol | 2.3.1.180 | IGW_RS05280 | -
2-methylpropionyl-CoA[acyl-carrier-protein] transferase | acyl carrier protein + isobutyryl-CoA(4-) <=> 2-methylpropionyl-ACP,isobutyryl-ACP + CoA | cytosol | 2.3.1.180 | IGW_RS05280 | -
14-methyl-pentadecanoyl-ACP[acyl-carrier-protein] transferase | 14-methyl-pentadecanoyl-ACP + CoA <=> acyl carrier protein + fa6coa,Iso-C16:0 CoA Isohexadecanoyl-CoA | cytosol | 2.3.1.180 | IGW_RS05280 | -
15-methyl-hexa-decanoyl-ACP[acyl-carrier-protein] transferase | 15-methyl-hexa-decanoyl-ACP + CoA <=> acyl carrier protein + fa11coa, Iso-C17:0 CoA Isoheptadecanoyl-CoA | cytosol | 2.3.1.180 | IGW_RS05280 | -
13-methyl-tetra-decanoyl-ACP[acyl-carrier-protein] transferase | 13-methyl-tetra-decanoyl-ACP + CoA <=> acyl carrier protein + fa3coa,Iso-C15:0 CoA Isopentadecanoyl-CoA | cytosol | 2.3.1.180 | IGW_RS05280 | -
12-methyl-tridecanoyl-ACP[acyl-carrier-protein] transferase | 12-methyl-tridecanoyl-ACP + CoA <=> acyl carrier protein + fa1coa,Iso-C14:0 CoA Isotetradecanoyl-CoA | cytosol | 2.3.1.180 | IGW_RS05280 | -
3-methylbutanoyl-CoA[acyl-carrier-protein] transferase | acyl carrier protein + Isovaleryl-CoA <=> 3-methylbutanoyl-ACP,isovaleryl-ACP + CoA | cytosol | 2.3.1.180 | IGW_RS05280 | -
hexadecanoyl-ACP[acyl-carrier-protein] transferase | CoA + Palmitoyl-ACP (n-C16:0ACP) <=> acyl carrier protein + Palmitoyl-CoA (n-C16:0CoA) | cytosol | 2.3.1.180 | IGW_RS05280 | -
stearyl-ACP[acyl-carrier-protein] transferase | CoA + Octadecanoyl-ACP (n-C18:0ACP) <=> acyl carrier protein + Stearoyl-CoA (n-C18:0CoA) | cytosol | 2.3.1.180 | IGW_RS05280 | -
tetradecanoyl-ACP[acyl-carrier-protein] transferase | CoA + Myristoyl-ACP (n-C14:0ACP) <=> acyl carrier protein + Tetradecanoyl-CoA (n-C14:0CoA) | cytosol | 2.3.1.180 | IGW_RS05280 | -
myristoyl-1-acylglycerol-3-phosphate O-acyltransferase | 1-tetradecanoyl-sn-glycerol 3-phosphate + Tetradecanoyl-CoA (n-C14:0CoA) => CoA + 1,2-ditetradecanoyl-sn-glycerol 3-phosphate | cytosol | 2.3.1.51 | IGW_RS13280 or WP_000616588.1 or WP_000277772.1 or IGW_RS23120 | -
CDP-diacylglycerol synthetase (n-C14:0) | CTP + H+ + 1,2-ditetradecanoyl-sn-glycerol 3-phosphate => CDP-1,2-ditetradecanoylglycerol + Diphosphate | cytosol | 2.7.7.41 | WP_000813583.1 or IGW_RS05430 | -
Phosphatidylglycerol synthase (n-C14:0) | CDP-1,2-ditetradecanoylglycerol + Glycerol 3-phosphate => CMP + H+ + Phosphatidylglycerophosphate (ditetradecanoyl, n-C14:0) | cytosol | 2.7.8.5 | WP_001052973.1 or IGW_RS05630 | -
phosphatidylglycerol phosphate phosphatase (n-C14:0) | H2O + Phosphatidylglycerophosphate (ditetradecanoyl, n-C14:0) => Phosphatidylglycerol (ditetradecanoyl, n-C14:0) + phosphate | cytosol | 3.1.3.27 | WP_000665092.1 or (IGW_RS12960 or IGW_RS00630 or IGW_RS17805) | -
myristoyl-cardiolipin synthase | 2 Phosphatidylglycerol (ditetradecanoyl, n-C14:0) <=> cardiolipin (tetratetradecanoyl, n-C14:0) + Glycerol | cytosol | 2.7.8.- | IGW_RS14400 or IGW_RS15510 or IGW_RS18300 or WP_000591903.1 or IGW_RS24935 or IGW_RS21190 | -
palmitoyl-cardiolipin synthase | 2 Phosphatidylglycerol (dihexadecanoyl, n-C16:0) <=> cardiolipin (tetrahexadecanoyl, n-C16:0) + Glycerol | cytosol | 2.7.8.- | IGW_RS24935 or WP_000591903.1 or IGW_RS21190 or IGW_RS18300 or IGW_RS14400 or IGW_RS15510 | -
stearoyl-cardiolipin synthase | 2 Phosphatidylglycerol (dioctadecanoyl, n-C18:0) <=> cardiolipin (tetraoctadecanoyl, n-C18:0) + Glycerol | cytosol | 2.7.8.- | IGW_RS15510 or IGW_RS14400 or IGW_RS18300 or IGW_RS21190 or WP_000591903.1 or IGW_RS24935 | -
anteisopentadecanoyl-cardiolipin synthase | 2 Phosphatidylglycerol (12-methyl-tetradecanoyl, anteiso-C15) <=> cardiolipin (12-methyl-tetradecanoyl, anteiso-C15) + Glycerol | cytosol | 2.7.8.- | IGW_RS14400 or IGW_RS15510 or IGW_RS18300 or WP_000591903.1 or IGW_RS24935 or IGW_RS21190 | -
anteisoheptadecanoyl-cardiolipin synthase | 2 Phosphatidylglycerol (14-methyl-hexadecanoyl, anteiso-C17) <=> cardiolipin (14-methyl-hexadecanoyl, anteiso-C17) + Glycerol | cytosol | 2.7.8.- | IGW_RS21190 or WP_000591903.1 or IGW_RS24935 or IGW_RS15510 or IGW_RS14400 or IGW_RS18300 | -
isotetradecanoyl-cardiolipin synthase | 2 Phosphatidylglycerol (12-methyltridecanoyl, iso-C14) <=> cardiolipin (12-methyl-tridecanoyl, iso-C14) + Glycerol | cytosol | 2.7.8.- | IGW_RS18300 or IGW_RS15510 or IGW_RS14400 or IGW_RS21190 or IGW_RS24935 or WP_000591903.1 | -
isopentadecanoyl-cardiolipin synthase | 2 Phosphatidylglycerol (13-methyltetradecanoyl, iso-C15) <=> cardiolipin (13-methyl-tetradecanoyl, iso-C15) + Glycerol | cytosol | 2.7.8.- | IGW_RS21190 or IGW_RS24935 or WP_000591903.1 or IGW_RS18300 or IGW_RS15510 or IGW_RS14400 | -
isohexadecanoyl-cardiolipin synthase | 2 Phosphatidylglycerol (14-methylpentadecanoyl, iso-C16) <=> cardiolipin (14-methyl-pentadecanoyl, iso-C16) + Glycerol | cytosol | 2.7.8.- | IGW_RS24935 or WP_000591903.1 or IGW_RS21190 or IGW_RS18300 or IGW_RS15510 or IGW_RS14400 | -
isoheptadecanoyl-cardiolipin synthase | 2 Phosphatidylglycerol (15-methyl-hexadecanoyl, iso-C17) <=> cardiolipin (15-methyl-hexadecanoyl, iso-C17) + Glycerol | cytosol | 2.7.8.- | WP_000591903.1 or IGW_RS24935 or IGW_RS21190 or IGW_RS15510 or IGW_RS14400 or IGW_RS18300 | -
Glycerol Kinase | ATP + Glycerol => ADP + Glycerol 3-phosphate + H+ | cytosol | 2.7.1.30 | IGW_RS19100 or WP_000759990.1 | -
glycerol-3-phosphate acyltransferase (C12:0) | Dodecanoyl-ACP (n-C12:0ACP) + Glycerol 3-phosphate => 1-acyl-sn-glycerol 3-phosphate(2-) + acyl carrier protein | cytosol | 2.3.1.15 | (WP_000610854.1 or WP_000258977.1) or (IGW_RS05275 and IGW_RS06800) | -
1-tetradecanoyl-sn-glycerol 3-phosphate O-acyltransferase (n-C12:0) | 1-acyl-sn-glycerol 3-phosphate(2-) + Dodecanoyl-ACP (n-C12:0ACP) => acyl carrier protein + 1,2-didodecanoyl-sn-glycerol 3-phosphate | cytosol | 2.3.1.51 | IGW_RS13280 or WP_000616588.1 or WP_000277772.1 or IGW_RS23120 | -
CDP-diacylglycerol synthetase (n-C12:0) | CTP + H+ + 1,2-didodecanoyl-sn-glycerol 3-phosphate => CDP-1,2-didodecanoylglycerol + Diphosphate | cytosol | 2.7.7.41 | WP_000813583.1 or IGW_RS05430 | -
Phosphatidylglycerol synthase (n-C12:0) | CDP-1,2-didodecanoylglycerol + Glycerol 3-phosphate => CMP + H+ + Phosphatidylglycerophosphate (didodecanoyl, n-C12:0) | cytosol | 2.7.8.5 | IGW_RS05630 or WP_001052973.1 | -
phosphatidylglycerol phosphate phosphatase (n-C14:0) | H2O + Phosphatidylglycerophosphate (didodecanoyl, n-C12:0) => Phosphatidylglycerol (didodecanoyl, n-C12:0) + phosphate | cytosol | 3.1.3.27 | WP_000665092.1 or (IGW_RS17805 or IGW_RS00630 or IGW_RS12960) | -
Phosphatidylserine syntase (n-C12:0) | CDP-1,2-didodecanoylglycerol + L-serine => CMP + H+ + phosphatidylserine (didodecanoyl, n-C12:0) | cytosol | 2.7.8.8 | WP_033671644.1 or IGW_RS17160 or IGW_RS19460 or WP_000285413.1 | -
Phosphatidylserine decarboxylase (n-C12:0) | H+ + phosphatidylserine (didodecanoyl, n-C12:0) => CO2 + phosphatidylethanolamine (didodecanoyl, n-C12:0) | cytosol | 4.1.1.65 | WP_001254991.1 or IGW_RS02790 | -
Lysophospholipase L1 (2-acylglycerophosphotidate, n-C12:0) | 1-acyl-sn-glycerol 3-phosphate(2-) + H2O => laurate + Glycerol 3-phosphate + H+ | cytosol | 3.1.1.5 | IGW_RS00640 or IGW_RS15235 | -
glycerol-3-phosphate acyltransferase (C14:0) | Glycerol 3-phosphate + Myristoyl-ACP (n-C14:0ACP) => 1-tetradecanoyl-sn-glycerol 3-phosphate + acyl carrier protein | cytosol | 2.3.1.15 | (WP_000610854.1 or WP_000258977.1) or (IGW_RS06800 and IGW_RS05275) | -
1-tetradecanoyl-sn-glycerol 3-phosphate O-acyltransferase (n-C14:0) | 1-tetradecanoyl-sn-glycerol 3-phosphate + Myristoyl-ACP (n-C14:0ACP) => acyl carrier protein + 1,2-ditetradecanoyl-sn-glycerol 3-phosphate | cytosol | 2.3.1.51 | IGW_RS23120 or IGW_RS13280 or WP_000616588.1 or WP_000277772.1 | -
Lysophospholipase L1 (2-acylglycerophosphotidate, n-C14:0) | 1-tetradecanoyl-sn-glycerol 3-phosphate + H2O => Glycerol 3-phosphate + H+ + tetradecanoate (n-C14:0) | cytosol | 3.1.1.5 | IGW_RS15235 or IGW_RS00640 | -
glycerol-3-phosphate acyltransferase (C14:1) | Glycerol 3-phosphate + cis-tetradec-7-enoyl-[acyl-carrier protein] (n-C14:1) => 1-tetradec-7-enoyl-sn-glycerol 3-phosphate + acyl carrier protein | cytosol | 2.3.1.15 | (WP_000610854.1 or WP_000258977.1) or (IGW_RS06800 and IGW_RS05275) | -
1-tetradec-7-enoyl-sn-glycerol 3-phosphate O-acyltransferase (n-C14:1) | 1-tetradec-7-enoyl-sn-glycerol 3-phosphate + cis-tetradec-7-enoyl-[acyl-carrier protein] (n-C14:1) => acyl carrier protein + 1,2-ditetradec-7-enoyl-sn-glycerol 3-phosphate | cytosol | 2.3.1.51 | WP_000616588.1 or IGW_RS13280 or WP_000277772.1 or IGW_RS23120 | -
CDP-diacylglycerol synthetase (n-C14:1) | CTP + H+ + 1,2-ditetradec-7-enoyl-sn-glycerol 3-phosphate => CDP-1,2-ditetradec-7-enoylglycerol + Diphosphate | cytosol | 2.7.7.41 | WP_000813583.1 or IGW_RS05430 | -
Phosphatidylglycerol synthase (n-C14:1) | CDP-1,2-ditetradec-7-enoylglycerol + Glycerol 3-phosphate => CMP + H+ + Phosphatidylglycerophosphate (ditetradec-7-enoyl, n-C14:1) | cytosol | 2.7.8.5 | IGW_RS05630 or WP_001052973.1 | -
phosphatidylglycerol phosphate phosphatase (n-C14:1) | H2O + Phosphatidylglycerophosphate (ditetradec-7-enoyl, n-C14:1) => Phosphatidylglycerol (ditetradec-7-enoyl, n-C14:1) + phosphate | cytosol | 3.1.3.27 | WP_000665092.1 or (IGW_RS17805 or IGW_RS12960 or IGW_RS00630) | -
Phosphatidylserine syntase (n-C14:1) | CDP-1,2-ditetradec-7-enoylglycerol + L-serine => CMP + H+ + phosphatidylserine (ditetradec-7-enoyl, n-C14:1) | cytosol | 2.7.8.8 | IGW_RS19460 or WP_000285413.1 or IGW_RS17160 or WP_033671644.1 | -
Phosphatidylserine decarboxylase (n-C14:1) | H+ + phosphatidylserine (ditetradec-7-enoyl, n-C14:1) => CO2 + phosphatidylethanolamine (ditetradec-7-enoyl, n-C14:1) | cytosol | 4.1.1.65 | WP_001254991.1 or IGW_RS02790 | -
Lysophospholipase L1 (2-acylglycerophosphotidate, n-C14:1) | 1-tetradec-7-enoyl-sn-glycerol 3-phosphate + H2O => Glycerol 3-phosphate + H+ + tetradecenoate (n-C14:1) | cytosol | 3.1.1.5 | IGW_RS15235 or IGW_RS00640 | -
glycerol-3-phosphate acyltransferase (C16:0) | Glycerol 3-phosphate + Palmitoyl-ACP (n-C16:0ACP) => 1-hexadecanoyl-sn-glycerol 3-phosphate + acyl carrier protein | cytosol | 2.3.1.15 | (WP_000258977.1 or WP_000610854.1) or (IGW_RS05275 and IGW_RS06800) | -
palmitoyl-1-acylglycerol-3-phosphate O-acyltransferase | 1-hexadecanoyl-sn-glycerol 3-phosphate + Palmitoyl-CoA (n-C16:0CoA) => CoA + 1,2-dihexadecanoyl-sn-glycerol 3-phosphate | cytosol | 2.3.1.51 | WP_000277772.1 or WP_000616588.1 or IGW_RS13280 or IGW_RS23120 | -
CDP-diacylglycerol synthetase (n-C16:0) | CTP + H+ + 1,2-dihexadecanoyl-sn-glycerol 3-phosphate => CDP-1,2-dihexadecanoylglycerol + Diphosphate | cytosol | 2.7.7.41 | WP_000813583.1 or IGW_RS05430 | -
Phosphatidylglycerol synthase (n-C16:0) | CDP-1,2-dihexadecanoylglycerol + Glycerol 3-phosphate => CMP + H+ + Phosphatidylglycerophosphate (dihexadecanoyl, n-C16:0) | cytosol | 2.7.8.5 | WP_001052973.1 or IGW_RS05630 | -
phosphatidylglycerol phosphate phosphatase (n-C16:0) | H2O + Phosphatidylglycerophosphate (dihexadecanoyl, n-C16:0) => Phosphatidylglycerol (dihexadecanoyl, n-C16:0) + phosphate | cytosol | 3.1.3.27 | WP_000665092.1 or (IGW_RS17805 or IGW_RS00630 or IGW_RS12960) | -
Phosphatidylserine syntase (n-C16:0) | CDP-1,2-dihexadecanoylglycerol + L-serine => CMP + H+ + phosphatidylserine (dihexadecanoyl, n-C16:0) | cytosol | 2.7.8.8 | IGW_RS17160 or WP_033671644.1 or IGW_RS19460 or WP_000285413.1 | -
Phosphatidylserine decarboxylase (n-C16:0) | H+ + phosphatidylserine (dihexadecanoyl, n-C16:0) => CO2 + phosphatidylethanolamine (dihexadecanoyl, n-C16:0) | cytosol | 4.1.1.65 | WP_001254991.1 or IGW_RS02790 | -
1-hexadecanoyl-sn-glycerol 3-phosphate O-acyltransferase (n-C16:0) | 1-hexadecanoyl-sn-glycerol 3-phosphate + Palmitoyl-ACP (n-C16:0ACP) => acyl carrier protein + 1,2-dihexadecanoyl-sn-glycerol 3-phosphate | cytosol | 2.3.1.51 | IGW_RS13280 or WP_000616588.1 or WP_000277772.1 or IGW_RS23120 | -
Lysophospholipase L1 (2-acylglycerophosphotidate, n-C16:0) | 1-hexadecanoyl-sn-glycerol 3-phosphate + H2O => Glycerol 3-phosphate + H+ + Hexadecanoate (n-C16:0) | cytosol | 3.1.1.5 | IGW_RS15235 or IGW_RS00640 | -
glycerol-3-phosphate acyltransferase (C16:1) | Glycerol 3-phosphate + cis-hexadec-9-enoyl-[acyl-carrier protein] (n-C16:1) => 1-hexadec-9-enoyl-sn-glycerol 3-phosphate + acyl carrier protein | cytosol | 2.3.1.15 | (WP_000258977.1 or WP_000610854.1) or (IGW_RS06800 and IGW_RS05275) | -
1-hexadec-7-enoyl-sn-glycerol 3-phosphate O-acyltransferase (n-C16:1) | 1-hexadec-9-enoyl-sn-glycerol 3-phosphate + cis-hexadec-9-enoyl-[acyl-carrier protein] (n-C16:1) => acyl carrier protein + 1,2-dihexadec-9-enoyl-sn-glycerol 3-phosphate | cytosol | 2.3.1.51 | IGW_RS23120 or WP_000277772.1 or IGW_RS13280 or WP_000616588.1 | -
CDP-diacylglycerol synthetase (n-C16:1) | CTP + H+ + 1,2-dihexadec-9-enoyl-sn-glycerol 3-phosphate => CDP-1,2-dihexadec-9-enoylglycerol + Diphosphate | cytosol | 2.7.7.41 | IGW_RS05430 or WP_000813583.1 | -
Phosphatidylglycerol synthase (n-C16:1) | CDP-1,2-dihexadec-9-enoylglycerol + Glycerol 3-phosphate => CMP + H+ + Phosphatidylglycerophosphate (dihexadec-9-enoyl, n-C16:1) | cytosol | 2.7.8.5 | WP_001052973.1 or IGW_RS05630 | -
phosphatidylglycerol phosphate phosphatase (n-C16:1) | H2O + Phosphatidylglycerophosphate (dihexadec-9-enoyl, n-C16:1) => Phosphatidylglycerol (dihexadec-9-enoyl, n-C16:1) + phosphate | cytosol | 3.1.3.27 | WP_000665092.1 or (IGW_RS12960 or IGW_RS00630 or IGW_RS17805) | -
Phosphatidylserine syntase (n-C16:1) | CDP-1,2-dihexadec-9-enoylglycerol + L-serine => CMP + H+ + phosphatidylserine (dihexadec-9-enoyl, n-C16:1) | cytosol | 2.7.8.8 | IGW_RS17160 or WP_033671644.1 or IGW_RS19460 or WP_000285413.1 | -
Phosphatidylserine decarboxylase (n-C16:1) | H+ + phosphatidylserine (dihexadec-9-enoyl, n-C16:1) => CO2 + phosphatidylethanolamine (dihexadec-9enoyl, n-C16:1) | cytosol | 4.1.1.65 | WP_001254991.1 or IGW_RS02790 | -
Lysophospholipase L1 (2-acylglycerophosphotidate, n-C16:1) | 1-hexadec-9-enoyl-sn-glycerol 3-phosphate + H2O => Glycerol 3-phosphate + H+ + Hexadecenoate (n-C16:1) | cytosol | 3.1.1.5 | IGW_RS15235 or IGW_RS00640 | -
glycerol-3-phosphate acyltransferase (C18:0) | Glycerol 3-phosphate + Octadecanoyl-ACP (n-C18:0ACP) => 1-octadecanoyl-sn-glycerol 3-phosphate + acyl carrier protein | cytosol | 2.3.1.15 | (WP_000610854.1 or WP_000258977.1) or (IGW_RS05275 and IGW_RS06800) | -
stearoyl-1-acylglycerol-3-phosphate O-acyltransferase | 1-octadecanoyl-sn-glycerol 3-phosphate + Stearoyl-CoA (n-C18:0CoA) => CoA + 1,2-dioctadecanoyl-sn-glycerol 3-phosphate | cytosol | 2.3.1.51 | IGW_RS23120 or IGW_RS13280 or WP_000616588.1 or WP_000277772.1 | -
CDP-diacylglycerol synthetase (n-C18:0) | CTP + H+ + 1,2-dioctadecanoyl-sn-glycerol 3-phosphate => CDP-1,2-dioctadecanoylglycerol + Diphosphate | cytosol | 2.7.7.41 | WP_000813583.1 or IGW_RS05430 | -
Phosphatidylglycerol synthase (n-C18:0) | CDP-1,2-dioctadecanoylglycerol + Glycerol 3-phosphate => CMP + H+ + Phosphatidylglycerophosphate (dioctadecanoyl, n-C18:0) | cytosol | 2.7.8.5 | WP_001052973.1 or IGW_RS05630 | -
phosphatidylglycerol phosphate phosphatase (n-C18:0) | H2O + Phosphatidylglycerophosphate (dioctadecanoyl, n-C18:0) => Phosphatidylglycerol (dioctadecanoyl, n-C18:0) + phosphate | cytosol | 3.1.3.27 | WP_000665092.1 or (IGW_RS17805 or IGW_RS12960 or IGW_RS00630) | -
Phosphatidylserine syntase (n-C18:0) | CDP-1,2-dioctadecanoylglycerol + L-serine => CMP + H+ + phosphatidylserine (dioctadecanoyl, n-C18:0) | cytosol | 2.7.8.8 | WP_000285413.1 or IGW_RS19460 or WP_033671644.1 or IGW_RS17160 | -
Phosphatidylserine decarboxylase (n-C18:0) | H+ + phosphatidylserine (dioctadecanoyl, n-C18:0) => CO2 + phosphatidylethanolamine (dioctadecanoyl, n-C18:0) | cytosol | 4.1.1.65 | IGW_RS02790 or WP_001254991.1 | -
Phosphatidate phosphatase (n-C18:0) | H2O + 1,2-dioctadecanoyl-sn-glycerol 3-phosphate => 1,2-Diacyl-sn-glycerol (dioctadecanoyl, n-C18:0) + phosphate | cytosol | 3.1.3.4 | - | -
diacylglycerol kinase (n-C18:0) | 1,2-Diacyl-sn-glycerol (dioctadecanoyl, n-C18:0) + ATP => ADP + H+ + 1,2-dioctadecanoyl-sn-glycerol 3-phosphate | cytosol | 2.7.1.107 | WP_000085773.1 or WP_000715480.1 or WP_000977678.1 or IGW_RS02975 | -
1-octadecanoyl-sn-glycerol 3-phosphate O-acyltransferase (n-C18:0) | 1-octadecanoyl-sn-glycerol 3-phosphate + Octadecanoyl-ACP (n-C18:0ACP) => acyl carrier protein + 1,2-dioctadecanoyl-sn-glycerol 3-phosphate | cytosol | 2.3.1.51 | IGW_RS23120 or WP_000277772.1 or WP_000616588.1 or IGW_RS13280 | -
Lysophospholipase L1 (2-acylglycerophosphotidate, n-C18:0) | 1-octadecanoyl-sn-glycerol 3-phosphate + H2O => Glycerol 3-phosphate + H+ + octadecanoate (n-C18:0) | cytosol | 3.1.1.5 | IGW_RS15235 or IGW_RS00640 | -
glycerol-3-phosphate acyltransferase (C18:1) | Glycerol 3-phosphate + cis-octadec-11-enoyl-[acyl-carrier protein] (n-C18:1) => 1-octadec-11-enoyl-sn-glycerol 3-phosphate + acyl carrier protein | cytosol | 2.3.1.15 | (WP_000258977.1 or WP_000610854.1) or (IGW_RS05275 and IGW_RS06800) | -
1-octadec-7-enoyl-sn-glycerol 3-phosphate O-acyltransferase (n-C18:1) | 1-octadec-11-enoyl-sn-glycerol 3-phosphate + cis-octadec-11-enoyl-[acyl-carrier protein] (n-C18:1) => acyl carrier protein + 1,2-dioctadec-11-enoyl-sn-glycerol 3-phosphate | cytosol | 2.3.1.51 | IGW_RS13280 or WP_000616588.1 or WP_000277772.1 or IGW_RS23120 | -
CDP-diacylglycerol synthetase (n-C18:1) | CTP + H+ + 1,2-dioctadec-11-enoyl-sn-glycerol 3-phosphate => CDP-1,2-dioctadec-11-enoylglycerol + Diphosphate | cytosol | 2.7.7.41 | IGW_RS05430 or WP_000813583.1 | -
Phosphatidylglycerol synthase (n-C18:1) | CDP-1,2-dioctadec-11-enoylglycerol + Glycerol 3-phosphate => CMP + H+ + Phosphatidylglycerophosphate (dioctadec-11-enoyl, n-C18:1) | cytosol | 2.7.8.5 | WP_001052973.1 or IGW_RS05630 | -
phosphatidylglycerol phosphate phosphatase (n-C18:1) | H2O + Phosphatidylglycerophosphate (dioctadec-11-enoyl, n-C18:1) => Phosphatidylglycerol (dioctadec-11-enoyl, n-C18:1) + phosphate | cytosol | 3.1.3.27 | WP_000665092.1 or (IGW_RS00630 or IGW_RS12960 or IGW_RS17805) | -
Phosphatidylserine syntase (n-C18:1) | CDP-1,2-dioctadec-11-enoylglycerol + L-serine => CMP + H+ + phosphatidylserine (dioctadec-11-enoyl, n-C18:1) | cytosol | 2.7.8.8 | IGW_RS19460 or WP_000285413.1 or IGW_RS17160 or WP_033671644.1 | -
Phosphatidylserine decarboxylase (n-C18:1) | H+ + phosphatidylserine (dioctadec-11-enoyl, n-C18:1) => CO2 + phosphatidylethanolamine (dioctadec-11-enoyl, n-C18:1) | cytosol | 4.1.1.65 | WP_001254991.1 or IGW_RS02790 | -
Lysophospholipase L1 (2-acylglycerophosphotidate, n-C18:1) | 1-octadec-11-enoyl-sn-glycerol 3-phosphate + H2O => Glycerol 3-phosphate + H+ + octadecenoate (n-C18:1) | cytosol | 3.1.1.5 | IGW_RS00640 or IGW_RS15235 | -
anteisopentadecanoyl-glycerol-3-phosphate O-acyltransferase | fa4coa,Anteiso-C15:0 CoA Anteisopentadecanoyl-CoA + Glycerol 3-phosphate + H+ => 1-anteisopentadecanoyl-sn-glycerol 3-phosphate (12-methyl-tetradecanoyl, anteiso-C15) + CoA | cytosol | 2.3.1.15 | (WP_000258977.1 or WP_000610854.1) or (IGW_RS06800 and IGW_RS05275) | -
anteisopentadecanoyl-1-acylglycerol-3-phosphate O-acyltransferase | 1-anteisopentadecanoyl-sn-glycerol 3-phosphate (12-methyl-tetradecanoyl, anteiso-C15) + fa4coa,Anteiso-C15:0 CoA Anteisopentadecanoyl-CoA => CoA + H+ + 1,2-dianteisopentadecanoyl-sn-glycerol 3-phosphate (12-methyl-tetradecanoyl, anteiso-C15) | cytosol | 2.3.1.51 | IGW_RS23120 or WP_000277772.1 or IGW_RS13280 or WP_000616588.1 | -
anteisopentadecanoyl-phosphatidate cytidylyltransferase | CTP + H+ + 1,2-dianteisopentadecanoyl-sn-glycerol 3-phosphate (12-methyl-tetradecanoyl, anteiso-C15) => CDP-1,2-dianteisopentadecanoylglycerol (12-methyl-tetradecanoyl, anteiso-C15) + Diphosphate | cytosol | 2.7.7.41 | IGW_RS05430 or WP_000813583.1 | -
anteisopentadecanoyl-CDPdiacylglycerolsn-glycerol-3-phosphate 3-phosphatidyltransferase | CDP-1,2-dianteisopentadecanoylglycerol (12-methyl-tetradecanoyl, anteiso-C15) + Glycerol 3-phosphate => CMP + H+ + Phosphatidylglycerophosphate (12-methyl-tetradecanoyl, anteiso-C15) | cytosol | 2.7.8.5 | WP_001052973.1 or IGW_RS05630 | -
anteisopentadecanoyl-Phosphatidylglycerophosphate phosphohydrolase | H2O + Phosphatidylglycerophosphate (12-methyl-tetradecanoyl, anteiso-C15) => Phosphatidylglycerol (12-methyl-tetradecanoyl, anteiso-C15) + phosphate | cytosol | 3.1.3.27 | WP_000665092.1 or (IGW_RS17805 or IGW_RS00630 or IGW_RS12960) | -
anteisopentadecanoyl-CDPdiacylglycerol-serine O-phosphatidyltransferase | CDP-1,2-dianteisopentadecanoylglycerol (12-methyl-tetradecanoyl, anteiso-C15) + L-serine => CMP + H+ + Phosphatidylserine (12-methyl-tetradecanoyl, anteiso-C15) | cytosol | 2.7.8.8 | WP_000285413.1 or IGW_RS19460 or IGW_RS17160 or WP_033671644.1 | -
anteisopentadecanoyl-phosphatidylserine decarboxylase | H+ + Phosphatidylserine (12-methyl-tetradecanoyl, anteiso-C15) => CO2 + Phosphatidylethanolamine (12-methyl-tetradecanoyl, anteiso-C15) | cytosol | 4.1.1.65 | WP_001254991.1 or IGW_RS02790 | -
anteisoheptadecanoyl-glycerol-3-phosphate O-acyltransferase | fa12coa,Anteiso-C17:0 CoA Anteisoheptadecanoyl-CoA + Glycerol 3-phosphate => 1-anteisoheptadecanoyl-sn-glycerol 3-phosphate (14-methyl-hexadecanoyl, anteiso-C17) + CoA | cytosol | 2.3.1.15 | (WP_000610854.1 or WP_000258977.1) or (IGW_RS06800 and IGW_RS05275) | -
anteisoheptadecanoyl-1-acylglycerol-3-phosphate O-acyltransferase | 1-anteisoheptadecanoyl-sn-glycerol 3-phosphate (14-methyl-hexadecanoyl, anteiso-C17) + fa12coa,Anteiso-C17:0 CoA Anteisoheptadecanoyl-CoA => CoA + 1,2-dianteisoheptadecanoyl-sn-glycerol 3-phosphate (14-methyl-hexadecanoyl, anteiso-C17) | cytosol | 2.3.1.51 | WP_000616588.1 or IGW_RS13280 or WP_000277772.1 or IGW_RS23120 | -
anteisoheptadecanoyl-phosphatidate cytidylyltransferase | CTP + H+ + 1,2-dianteisoheptadecanoyl-sn-glycerol 3-phosphate (14-methyl-hexadecanoyl, anteiso-C17) => CDP-1,2-dianteisoheptadecanoylglycerol (14-methyl-hexadecanoyl, anteiso-C17) + Diphosphate | cytosol | 2.7.7.41 | WP_000813583.1 or IGW_RS05430 | -
anteisoheptadecanoyl-CDPdiacylglycerolsn-glycerol-3-phosphate 3-phosphatidyltransferase | CDP-1,2-dianteisoheptadecanoylglycerol (14-methyl-hexadecanoyl, anteiso-C17) + Glycerol 3-phosphate => CMP + H+ + Phosphatidylglycerophosphate (14-methyl-hexadecanoyl, anteiso-C17) | cytosol | 2.7.8.5 | IGW_RS05630 or WP_001052973.1 | -
anteisoheptadecanoyl-Phosphatidylglycerophosphate phosphohydrolase | H2O + Phosphatidylglycerophosphate (14-methyl-hexadecanoyl, anteiso-C17) => Phosphatidylglycerol (14-methyl-hexadecanoyl, anteiso-C17) + phosphate | cytosol | 3.1.3.27 | WP_000665092.1 or (IGW_RS12960 or IGW_RS00630 or IGW_RS17805) | -
anteisoheptadecanoyl-CDPdiacylglycerol-serine O-phosphatidyltransferase | CDP-1,2-dianteisoheptadecanoylglycerol (14-methyl-hexadecanoyl, anteiso-C17) + L-serine => CMP + H+ + Phosphatidylserine (14-methyl-hexadecanoyl, anteiso-C17) | cytosol | 2.7.8.8 | WP_000285413.1 or IGW_RS19460 or IGW_RS17160 or WP_033671644.1 | -
anteisoheptadecanoyl-phosphatidylserine decarboxylase | H+ + Phosphatidylserine (14-methyl-hexadecanoyl, anteiso-C17) => CO2 + Phosphatidylethanolamine (14-methyl-hexadecanoyl, anteiso-C17) | cytosol | 4.1.1.65 | WP_001254991.1 or IGW_RS02790 | -
anteisoheptadecanoyl-phosphatidic acid phosphatase | H2O + 1,2-dianteisoheptadecanoyl-sn-glycerol 3-phosphate (14-methyl-hexadecanoyl, anteiso-C17) => 1,2-Dianteisoheptadecanoyl-sn-glycerol + phosphate | cytosol | 3.1.3.4 | - | -
anteisoheptadecanoyl-UDP-glucosyltransferase (monoglucosyl) | 1,2-Dianteisoheptadecanoyl-sn-glycerol + UDPglucose <=> H+ + Monoglucosyl-1,2 dianteisoheptadecanoylglycerol + UDP | cytosol | - | IGW_RS21805 | -
anteisoheptadecanoyl-UDP-glucosyltransferase (diglucosyl) | Monoglucosyl-1,2 dianteisoheptadecanoylglycerol + UDPglucose <=> Diglucosyl-1,2 dianteisoheptadecanoylglycerol + H+ + UDP | cytosol | - | IGW_RS21805 | -
anteisoheptadecanoyl-Diacylglycerol kinase | 1,2-Dianteisoheptadecanoyl-sn-glycerol + ATP => ADP + H+ + 1,2-dianteisoheptadecanoyl-sn-glycerol 3-phosphate (14-methyl-hexadecanoyl, anteiso-C17) | cytosol | 2.7.1.107 | IGW_RS02975 or WP_000977678.1 or WP_000715480.1 or WP_000085773.1 | -
isotetradecanoyl-glycerol-3-phosphate O-acyltransferase | Glycerol 3-phosphate + H+ + fa1coa,Iso-C14:0 CoA Isotetradecanoyl-CoA => 1-isotetradecanoyl-sn-glycerol 3-phosphate (12-methyl-tridecanoyl, iso-C14) + CoA | cytosol | 2.3.1.15 | (WP_000258977.1 or WP_000610854.1) or (IGW_RS05275 and IGW_RS06800) | -

Subsystem: Glycerophospholipid metabolism